Amino acids and related molecules in Planomonospora sphaerica JCM 9374
Subsystem of EMBL GEMs Planomonospora sphaerica JCM 9374, a genome-scale metabolic model of Planomonospora sphaerica JCM 9374. It holds 9 reactions and 6 genes.
The model file names no subsystems; reactions are grouped by the subsystem or pathway that their identifiers have in BiGG, VMH, KEGG or MetaCyc, so a group may be only a fragment of its pathway.

1. D alanyl aminopeptidase, EC 3.4.13.22
   D-Alanyl-D-alanine + H2O => 2 D-Alanine  (extracellular space)
   Genes: WP_068897815.1

2. Dihydroxy acid dehydratase  2 3 dihydroxy 3 methylpentanoate
   (R)-2,3-Dihydroxy-3-methylpentanoate => H2O + R 2 Oxo 3 methylpentanoate  (cytosol)

3. Isoleucine dehydrogenase, EC 1.4.1.20, 1.4.1.9
   H2O + L-Isoleucine + Nicotinamide adenine dinucleotide <=> H+ + Nicotinamide adenine dinucleotide - reduced + Ammonium + R 2 Oxo 3 methylpentanoate  (cytosol)
   Genes: WP_068902939.1

4. Gamma glutamyltransferase, EC 3.4.19, 3.4.19.13
   Reduced glutathione + H2O <=> Cys-Gly + L-Glutamate  (extracellular space)
   Genes: WP_068894666.1

5. Imidazolonepropionase, EC 3.5.2, 3.5.2.7
   H2O + 4-Imidazolone-5-propanoate => N-Formimidoyl-L-glutamate  (cytosol)
   Genes: WP_084008045.1

6. 5 deoxyribos 5 ylhomocysteinase, EC 4.4.1.21
   H2O + S-Ribosyl-L-homocysteine => L-Homocysteine + D-Ribose  (cytosol)

7. Tryptophanase  L cysteine, EC 4.4.1.1, 4.4.1.28, 4.4.1.8
   L-Cysteine + H2O => H+ + Hydrogen sulfide + Ammonium + Pyruvate  (cytosol)
   Genes: WP_068897583.1

8. Ornithine transaminase, EC 2.6.1.13
   2-Oxoglutarate + L Ornithine => L-Glutamate + L-Glutamate 5-semialdehyde  (cytosol)
   Genes: WP_084008254.1

9. Ornithine transacetylase, EC 2.3.1.35
   N2-Acetyl-L-ornithine + L-Glutamate <=> N-Acetyl-L-glutamate + L Ornithine  (cytosol)